Glyoxylate and dicarboxylate metabolism in Corynebacterium tuscaniense DNF00037
Subsystem of 1401064.3 (emmamglass/ProbioticsAndWomensHealth), a genome-scale metabolic model of Corynebacterium tuscaniense DNF00037. It holds 9 reactions and 19 genes.
The model file names no subsystems; reactions are grouped by the subsystem or pathway that their identifiers have in BiGG, VMH, KEGG or MetaCyc, so a group may be only a fragment of its pathway.
Gene identifiers with a prefix, such as cgy:CGLY_10085, appear to be sequence matches in KEGG and can belong to other species.

1. Phosphoglycolate Phosphatase, Glyoxysomal, EC 3.1.3.18
   H2O + 2-Phosphoglycolate -> Phosphate + Glycolate  (cytosol)
   Genes: cgy:CGLY_10085

2. Glycolate dehydrogenase (NAD), EC 1.1.1.26, 1.1.1.29, 1.1.99.14
   NAD + Glycolate <-> Glyoxalate + NADH + H+  (cytosol)
   Genes: hpel:HZS54_15730

3. ICL, EC 4.1.3.1
   D-threo-Isocitric acid <-> Succinate + Glyoxalate  (cytosol)
   Genes: cmq:B840_03625

4. (S)-2-Hydroxy-Acid Oxidase, EC 1.1.3.15
   O2 + Glycolate -> H2O2 + Glyoxalate  (cytosol)
   Genes: tab:CIG75_12620

5. Oxalate Decarboxylase, EC 4.1.1.2
   Oxalate + H+ -> Formate + CO2  (cytosol)
   Genes: rpt:Rpal_1526

6. Formyltetrahydrofolate Hydrolase, EC 3.5.1.10
   H2O + 10-Formyltetrahydrofolate <-> Formate + H+ + Tetrahydrofolate  (cytosol)
   Genes: hwa:HQ_3129A

7. Aminomethyltransferase, EC 1.4.4.2, 1.8.1.4, 2.1.2.10
   Glycine + NAD + Tetrahydrofolate <-> NADH + CO2 + NH3 + 5-10-Methylenetetrahydrofolate  (cytosol)
   Genes: mmas:MYMAC_006077 or lil:LA_2115 or ehr:EHR_12850 or nsr:NS506_03143 or csan:E3227_07380 or cii:CIMIT_01195 or cthm:CFE_2278 or cgk:CGERO_07555 or cgv:CGLAU_08615

8. (3R)-3-Hydroxybutanoyl-CoA hydro-lyase, EC 4.2.1.55
   (R)-3-Hydroxybutanoyl-CoA <-> H2O + Crotonyl-CoA  (cytosol)
   Genes: beo:BEH_17055

9. CAT, EC 1.11.1.21, 1.11.1.6
   2 H2O2 -> 2 H2O + O2  (cytosol)
   Genes: mfz:AOB57_009725 or csan:E3227_03340 or rsa:RSal33209_0845